Caffeine metabolism in an organism or community that the file does not name
Subsystem of S49_minglc_871_04-11-2021 (andreas-wagner-uzh/community-assembly-2022), a genome-scale metabolic model of an organism or community that the file does not name. It holds 4 reactions.
The model file names no subsystems; reactions are grouped by the subsystem or pathway that their identifiers have in BiGG, VMH, KEGG or MetaCyc, so a group may be only a fragment of its pathway.

1. S-adenosyl-L-methionine:xanthosine N7-methyltransferase (R07917)
   S-Adenosyl-L-methionine + H+ + xtsn -> S-Adenosyl-homocysteine + 7-Methylxanthosine  (cytosol)

2. 7-methylxanthosine ribohydrolase (R07918)
   H2O + 7-Methylxanthosine -> H+ + rib-D + 7-Methylxanthine  (cytosol)

3. rxn07764 (R07974)
   NADPH + O2 + H+ + Theophylline -> H2O + NADP + Formaldehyde + 3-Methylxanthine  (cytosol)

4. rxn07754 (R07964)
   NADPH + O2 + H+ + Theobromine -> H2O + NADP + Formaldehyde + 3-Methylxanthine  (cytosol)